Metabolic pathways - Pseudoliparis swirei (Mariana hadal snailfish) (part 3 of 14)
KEGG pathway pswi01100
Organism: Pseudoliparis swirei (Mariana hadal snailfish) (Eukaryotes > Animals > Fishes > other Teleostei)
The steps and any description are KEGG's general ones. This genome's genes are matched to them by orthology.

Deoxyribonucleotide biosynthesis, ADP/GDP/CDP/UDP => dATP/dGTP/dCTP/dUTP (module M00053, complete in this genome)
Step 2: dADP <=> dATP. ATP + dADP <=> ADP + dATP (R01137, EC 2.7.4.6). Catalysed by nucleoside-diphosphate kinase: 130188157, nme3 (130188216), nme4 (130189070), nme7 (130194381), nme6 (130202139), 130203150; adenylate/nucleoside-diphosphate kinase: ak9 (130202598).
Step 3: New starting compound: GDP <=> dGDP. dGDP + Thioredoxin disulfide + H2O <=> GDP + Thioredoxin (R02019, EC 1.17.4.1). Catalysed by ribonucleoside-diphosphate reductase subunit M1: 130188910, 130210557; ribonucleoside-diphosphate reductase subunit M2: 130211720.
Step 4: dGDP <=> dGTP. ATP + dGDP <=> ADP + dGTP (R01857, EC 2.7.4.6). Catalysed by nucleoside-diphosphate kinase: 130188157, nme3, nme4, nme7, nme6, 130203150; adenylate/nucleoside-diphosphate kinase: ak9.
Step 5: New starting compound: CDP <=> dCDP. dCDP + Thioredoxin disulfide + H2O <=> Thioredoxin + CDP (R02024, EC 1.17.4.1). Catalysed by ribonucleoside-diphosphate reductase subunit M1: 130188910, 130210557; ribonucleoside-diphosphate reductase subunit M2: 130211720.
Step 6: dCDP <=> dCTP. ATP + dCDP <=> ADP + dCTP (R02326, EC 2.7.4.6). Catalysed by nucleoside-diphosphate kinase: 130188157, nme3, nme4, nme7, nme6, 130203150; adenylate/nucleoside-diphosphate kinase: ak9.
Step 7: New starting compound: UDP <=> dUDP. dUDP + Thioredoxin disulfide + H2O <=> Thioredoxin + UDP (R02018, EC 1.17.4.1). Catalysed by ribonucleoside-diphosphate reductase subunit M1: 130188910, 130210557; ribonucleoside-diphosphate reductase subunit M2: 130211720.
Step 8: dUDP <=> dUTP. ATP + dUDP <=> ADP + dUTP (R02331, EC 2.7.4.6). Catalysed by nucleoside-diphosphate kinase: 130188157, nme3, nme4, nme7, nme6, 130203150; adenylate/nucleoside-diphosphate kinase: ak9.

Citrate cycle, first carbon oxidation, oxaloacetate => 2-oxoglutarate (module M00010, complete in this genome)
Step 1: Oxaloacetate + Acetyl-CoA <=> Citrate. Citrate + CoA <=> Acetyl-CoA + H2O + Oxaloacetate (R00351, EC 2.3.3.1). Catalysed by citrate synthase: cs (130200175).
Step 2: Citrate <=> Isocitrate. Citrate <=> cis-Aconitate + H2O (R01325, EC 4.2.1.3). Catalysed by aconitate hydratase: 130188962, aco1 (130212070). Then: Isocitrate <=> cis-Aconitate + H2O (R01900, EC 4.2.1.3). Catalysed by aconitate hydratase: 130188962, aco1. Alternatively: Citrate <=> Isocitrate (R01324, EC 4.2.1.3). Catalysed by aconitate hydratase: 130188962, aco1.
Step 3: Isocitrate <=> 2-Oxoglutarate. Isocitrate + NADP+ <=> Oxalosuccinate + NADPH + H+ (R01899, EC 1.1.1.42). Catalysed by isocitrate dehydrogenase: idh2 (130195134), idh1 (130207684). Then: Oxalosuccinate <=> 2-Oxoglutarate + CO2 (R00268, EC 1.1.1.42). Catalysed by isocitrate dehydrogenase: idh2, idh1. Alternatively: Isocitrate + NADP+ <=> 2-Oxoglutarate + CO2 + NADPH + H+ (R00267, EC 1.1.1.42). Catalysed by isocitrate dehydrogenase: idh2, idh1. Alternatively: Isocitrate + NAD+ <=> 2-Oxoglutarate + CO2 + NADH + H+ (R00709, EC 1.1.1.41). Catalysed by isocitrate dehydrogenase (NAD+): 130192903, idh3a (130195152), idh3g (130199486), 130199840, idh3b (130208785).

Glucuronate pathway (uronate pathway) (module M00014, complete in this genome)
Step 1: UDP-glucose <=> UDP-glucuronate. UDP-glucose + H2O + 2 NAD+ <=> UDP-glucuronate + 2 NADH + 2 H+ (R00286, EC 1.1.1.22). Catalysed by UDPglucose 6-dehydrogenase: ugdh (130189927).
Step 2: UDP-glucuronate <=> beta-D-Glucuronoside. UDP-glucuronate + ROH <=> UDP + beta-D-Glucuronoside (R01383, EC 2.4.1.17). Catalysed by glucuronosyltransferase: ugt5d1 (130188532), 130192202, 130192204, 130192205, 130195045, 130196350, 130196587, 130197769, 130203687, 130206675, 130209098, ugt5g1 (130211763).
Step 3: beta-D-Glucuronoside <=> D-Glucuronate. H2O + beta-D-Glucuronoside <=> D-Glucuronate + Alcohol (R01478, EC 3.2.1.31). Catalysed by beta-glucuronidase: gusb (130212418); klotho: kl (130210385).
Step 4: D-Glucuronate <=> L-Gulonate. L-Gulonate + NADP+ <=> D-Glucuronate + NADPH + H+ (R01481, EC 1.1.1.2). Catalysed by alcohol dehydrogenase (NADP+): akr1a1b (130193578).
Step 5: L-Gulonate <=> 3-Dehydro-L-gulonate. L-Gulonate + NAD+ <=> 3-Dehydro-L-gulonate + NADH + H+ (R02640, EC 1.1.1.45). Catalysed by L-gulonate 3-dehydrogenase: cryl1 (130200979).
Step 6: 3-Dehydro-L-gulonate <=> L-Xylulose. Reaction R01905. No gene is listed for this step.
Step 7: L-Xylulose <=> Xylitol. Xylitol + NADP+ <=> L-Xylulose + NADPH + H+ (R01904, EC 1.1.1.10). Catalysed by L-xylulose reductase: dcxr (130204036).
Step 8: Xylitol <=> D-Xylulose. Xylitol + NAD+ <=> D-Xylulose + NADH + H+ (R01896, EC 1.1.1.14). Catalysed by L-iditol 2-dehydrogenase: sord (130192898).
Step 9: D-Xylulose <=> D-Xylulose 5-phosphate. ATP + D-Xylulose <=> ADP + D-Xylulose 5-phosphate (R01639, EC 2.7.1.17). Catalysed by xylulokinase: xylb (130206571).

Heparan sulfate degradation (module M00078, complete in this genome)
Step 1: Heparan sulfate <=> (GlcA)2 (GlcN)1 (GlcNAc)1 (LIdoA)1 (S)4. Heparan sulfate + H2O <=> Heparan sulfate + G13034 (R07811, EC 3.2.1.166, 3.2.1.-). Catalysed by heparanase: hpse (130205180); heparanase 2: hpse2 (130207517).
Step 2: (GlcA)2 (GlcN)1 (GlcNAc)1 (LIdoA)1 (S)4 <=> (GlcA)2 (GlcN)1 (GlcNAc)1 (LIdoA)1 (S)3. G13034 + H2O <=> G13035 + Sulfate (R07812, EC 3.1.6.13). Catalysed by iduronate 2-sulfatase: ids (130209570).
Step 3: (GlcA)2 (GlcN)1 (GlcNAc)1 (LIdoA)1 (S)3 <=> (GlcA)2 (GlcN)1 (GlcNAc)1 (S)3. G13035 + H2O <=> G13036 + L-Iduronic acid (R07813, EC 3.2.1.76). Catalysed by L-iduronidase: idua (130196116).
Step 4: (GlcA)2 (GlcN)1 (GlcNAc)1 (S)3 <=> (GlcA)2 (GlcN)1 (GlcNAc)1 (S)2. G13036 + H2O <=> G13037 + Sulfate (R07814, EC 3.10.1.1). Catalysed by N-sulfoglucosamine sulfohydrolase: sgsh (130189995).
Step 5: (GlcA)2 (GlcN)1 (GlcNAc)1 (S)2 <=> (GlcA)2 (GlcNAc)2 (S)2. Acetyl-CoA + G13037 <=> CoA + G13038 (R07815, EC 2.3.1.78). Catalysed by heparan-alpha-glucosaminide N-acetyltransferase: hgsnat (130189804), si:dkey-192p21.6 (130207208).
Step 6: (GlcA)2 (GlcNAc)2 (S)2 <=> (GlcA)2 (GlcNAc)1 (S)2. G13038 + H2O <=> G13039 + N-Acetyl-D-glucosamine (R07816, EC 3.2.1.50). Catalysed by alpha-N-acetylglucosaminidase: naglu (130203279).
Step 7: (GlcA)2 (GlcNAc)1 (S)2 <=> (GlcA)2 (GlcNAc)1 (S)1. Reaction R07817. No gene is listed for this step.
Step 8: (GlcA)2 (GlcNAc)1 (S)1 <=> (GlcA)1 (GlcNAc)1 (S)1. G13040 + H2O <=> G09660 + D-Glucuronate (R07818, EC 3.2.1.31). Catalysed by beta-glucuronidase: gusb.
Step 9: (GlcA)1 (GlcNAc)1 (S)1 <=> (GlcA)1 (GlcNAc)1. G09660 + H2O <=> G02632 + Sulfate (R07819, EC 3.1.6.14). Catalysed by N-acetylglucosamine-6-sulfatase: gnsa (130200801), 130205159.

beta-Oxidation, peroxisome, VLCFA (module M00861, complete in this genome)
Step 1: (6Z,9Z,12Z,15Z,18Z,21Z)-Tetracosahexaenoyl-CoA => (2E,6Z,9Z,12Z,15Z,18Z,21Z)-Tetracosaheptaenoyl-CoA. (6Z,9Z,12Z,15Z,18Z,21Z)-Tetracosahexaenoyl-CoA + Oxygen <=> (2E,6Z,9Z,12Z,15Z,18Z,21Z)-Tetracosaheptaenoyl-CoA + Hydrogen peroxide (R07934, EC 1.3.3.6). Catalysed by acyl-CoA oxidase: acox1, acox3.
Step 2: (2E,6Z,9Z,12Z,15Z,18Z,21Z)-Tetracosaheptaenoyl-CoA => (3R,6Z,9Z,12Z,15Z,18Z,21Z)-3-Hydroxytetracosahexaenoyl-CoA. (3R,6Z,9Z,12Z,15Z,18Z,21Z)-3-Hydroxytetracosahexaenoyl-CoA <=> (2E,6Z,9Z,12Z,15Z,18Z,21Z)-Tetracosaheptaenoyl-CoA + H2O (R07935, EC 4.2.1.119). Catalysed by (3R)-3-hydroxyacyl-CoA dehydrogenase / 3a,7a,12a-trihydroxy-5b-cholest-24-enoyl-CoA hydratase / enoyl-CoA hydratase 2: 130196891.
Step 3: (3R,6Z,9Z,12Z,15Z,18Z,21Z)-3-Hydroxytetracosahexaenoyl-CoA => (6Z,9Z,12Z,15Z,18Z,21Z)-3-Oxotetracosahexaenoyl-CoA. (3R,6Z,9Z,12Z,15Z,18Z,21Z)-3-Hydroxytetracosahexaenoyl-CoA + NAD+ <=> (6Z,9Z,12Z,15Z,18Z,21Z)-3-Oxotetracosahexaenoyl-CoA + NADH + H+ (R07936, EC 1.1.1.-). Catalysed by (3R)-3-hydroxyacyl-CoA dehydrogenase / 3a,7a,12a-trihydroxy-5b-cholest-24-enoyl-CoA hydratase / enoyl-CoA hydratase 2: 130196891.
Step 4: (6Z,9Z,12Z,15Z,18Z,21Z)-3-Oxotetracosahexaenoyl-CoA => (4Z,7Z,10Z,13Z,16Z,19Z)-Docosahexaenoyl-CoA. (4Z,7Z,10Z,13Z,16Z,19Z)-Docosahexaenoyl-CoA + Acetyl-CoA <=> CoA + (6Z,9Z,12Z,15Z,18Z,21Z)-3-Oxotetracosahexaenoyl-CoA (R07937, EC 2.3.1.16, 2.3.1.176). Catalysed by acetyl-CoA acyltransferase 1: 130189770, acaa1, 130190992, 130191056, 130191063; sterol carrier protein 2: 130197780, 130198311.
Step 5: New starting compound: (6Z,9Z,12Z,15Z,18Z)-Tetracosapentaenoyl-CoA => (2E,6Z,9Z,12Z,15Z,18Z)-Tetracosahexaenoyl-CoA. (6Z,9Z,12Z,15Z,18Z)-Tetracosapentaenoyl-CoA + Oxygen <=> (2E,6Z,9Z,12Z,15Z,18Z)-Tetracosahexaenoyl-CoA + Hydrogen peroxide (R07950, EC 1.3.3.6). Catalysed by acyl-CoA oxidase: acox1, acox3.
Step 6: (2E,6Z,9Z,12Z,15Z,18Z)-Tetracosahexaenoyl-CoA => (3R,6Z,9Z,12Z,15Z,18Z)-3-Hydroxytetracosapentaenoyl-CoA. (3R,6Z,9Z,12Z,15Z,18Z)-3-Hydroxytetracosapentaenoyl-CoA <=> (2E,6Z,9Z,12Z,15Z,18Z)-Tetracosahexaenoyl-CoA + H2O (R07951, EC 4.2.1.119). Catalysed by (3R)-3-hydroxyacyl-CoA dehydrogenase / 3a,7a,12a-trihydroxy-5b-cholest-24-enoyl-CoA hydratase / enoyl-CoA hydratase 2: 130196891.
Step 7: (3R,6Z,9Z,12Z,15Z,18Z)-3-Hydroxytetracosapentaenoyl-CoA => (6Z,9Z,12Z,15Z,18Z)-3-Oxotetracosapentaenoyl-CoA. (3R,6Z,9Z,12Z,15Z,18Z)-3-Hydroxytetracosapentaenoyl-CoA + NAD+ <=> (6Z,9Z,12Z,15Z,18Z)-3-Oxotetracosapentaenoyl-CoA + NADH + H+ (R07952, EC 1.1.1.-). Catalysed by (3R)-3-hydroxyacyl-CoA dehydrogenase / 3a,7a,12a-trihydroxy-5b-cholest-24-enoyl-CoA hydratase / enoyl-CoA hydratase 2: 130196891.
Step 8: (6Z,9Z,12Z,15Z,18Z)-3-Oxotetracosapentaenoyl-CoA => (4Z,7Z,10Z,13Z,16Z)-Docosapentaenoyl-CoA. (4Z,7Z,10Z,13Z,16Z)-Docosapentaenoyl-CoA + Acetyl-CoA <=> CoA + (6Z,9Z,12Z,15Z,18Z)-3-Oxotetracosapentaenoyl-CoA (R07953, EC 2.3.1.16, 2.3.1.176). Catalysed by acetyl-CoA acyltransferase 1: 130189770, acaa1, 130190992, 130191056, 130191063; sterol carrier protein 2: 130197780, 130198311.

Heme biosynthesis, animals and fungi, glycine => heme (module M00868, complete in this genome)
Step 1: Glycine <=> 5-Aminolevulinate. Succinyl-CoA + Glycine <=> 5-Aminolevulinate + CoA + CO2 (R00830, EC 2.3.1.37). Catalysed by 5-aminolevulinate synthase: 130199046, alas2 (130199587), alas1 (130208201).
Step 2: 5-Aminolevulinate <=> Porphobilinogen. 2 5-Aminolevulinate <=> Porphobilinogen + 2 H2O (R00036, EC 4.2.1.24). Catalysed by porphobilinogen synthase: alad (130204997).
Step 3: Porphobilinogen <=> Hydroxymethylbilane. 4 Porphobilinogen + H2O <=> Hydroxymethylbilane + 4 Ammonia (R00084, EC 2.5.1.61). Catalysed by hydroxymethylbilane synthase: 130210449.
Step 4: Hydroxymethylbilane <=> Uroporphyrinogen III. Hydroxymethylbilane <=> Uroporphyrinogen III + H2O (R03165, EC 4.2.1.75). Catalysed by uroporphyrinogen-III synthase: uros (130203435).
Step 5: Uroporphyrinogen III <=> Coproporphyrinogen III. Uroporphyrinogen III <=> Coproporphyrinogen III + 4 CO2 (R03197, EC 4.1.1.37). Catalysed by uroporphyrinogen decarboxylase: urod (130197930).
Step 6: Coproporphyrinogen III <=> Protoporphyrinogen IX. Coproporphyrinogen III + Oxygen <=> Protoporphyrinogen IX + 2 CO2 + 2 H2O (R03220, EC 1.3.3.3). Catalysed by coproporphyrinogen III oxidase: cpox (130191586).
Step 7: Protoporphyrinogen IX <=> Protoporphyrin. Protoporphyrinogen IX + 3 Oxygen <=> Protoporphyrin + 3 Hydrogen peroxide (R03222, EC 1.3.3.4). Catalysed by protoporphyrinogen/coproporphyrinogen III oxidase: ppox (130206472).
Step 8: Protoporphyrin <=> Heme. Protoporphyrin + Fe2+ <=> Heme + 2 H+ (R00310, EC 4.98.1.1). Catalysed by protoporphyrin/coproporphyrin ferrochelatase: fech (130205034).

NAD biosynthesis, tryptophan => quinolinate => NAD (module M00912, complete in this genome)
Step 1: L-Tryptophan <=> L-Formylkynurenine. L-Tryptophan + Oxygen <=> L-Formylkynurenine (R00678, EC 1.13.11.11, 1.13.11.52). Catalysed by tryptophan 2,3-dioxygenase: tdo2a (130209773); indoleamine 2,3-dioxygenase: ido1 (130196165).
Step 2: L-Formylkynurenine <=> L-Kynurenine. L-Formylkynurenine + H2O <=> Formate + L-Kynurenine (R01959, EC 3.5.1.9). Catalysed by arylformamidase: afmid (130190709).
Step 3: L-Kynurenine <=> 3-Hydroxy-L-kynurenine. L-Kynurenine + Oxygen + NADPH + H+ <=> 3-Hydroxy-L-kynurenine + NADP+ + H2O (R01960, EC 1.14.13.9). Catalysed by kynurenine 3-monooxygenase: 130207393.
Step 4: 3-Hydroxy-L-kynurenine <=> 3-Hydroxyanthranilate. 3-Hydroxy-L-kynurenine + H2O <=> 3-Hydroxyanthranilate + L-Alanine (R02668, EC 3.7.1.3). Catalysed by kynureninase: kynu (130204245).
Step 5: 3-Hydroxyanthranilate <=> 2-Amino-3-carboxymuconate semialdehyde. 3-Hydroxyanthranilate + Oxygen <=> 2-Amino-3-carboxymuconate semialdehyde (R02665, EC 1.13.11.6). Catalysed by 3-hydroxyanthranilate 3,4-dioxygenase: haao (130207502).
Step 6: 2-Amino-3-carboxymuconate semialdehyde <=> Quinolinate. Quinolinate + H2O <=> 2-Amino-3-carboxymuconate semialdehyde (R04293). Non-enzymatic.
Step 7: Quinolinate <=> Nicotinate D-ribonucleotide. Nicotinate D-ribonucleotide + Diphosphate + CO2 <=> Quinolinate + 5-Phospho-alpha-D-ribose 1-diphosphate (R03348, EC 2.4.2.19). Catalysed by nicotinate-nucleotide pyrophosphorylase (carboxylating): 130190353.
Step 8: Nicotinate D-ribonucleotide <=> Deamino-NAD+. ATP + Nicotinate D-ribonucleotide <=> Diphosphate + Deamino-NAD+ (R03005, EC 2.7.7.1, 2.7.7.18). Catalysed by nicotinamide mononucleotide adenylyltransferase: nmnat2 (130190932), nmnat3 (130197957), 130200012, 130200127.
Step 9: Deamino-NAD+ <=> NAD+. ATP + Deamino-NAD+ + L-Glutamine + H2O <=> AMP + Diphosphate + NAD+ + L-Glutamate (R00257, EC 6.3.5.1). Catalysed by NAD+ synthase (glutamine-hydrolysing): nadsyn1 (130192422).

Ubiquinone biosynthesis, eukaryotes, 4-hydroxybenzoate + polyprenyl-PP => ubiquinone (module M00128, complete in this genome)
Step 1: 4-Hydroxybenzoate + all-trans-Polyprenyl diphosphate <=> 4-Hydroxy-3-polyprenylbenzoate. all-trans-Polyprenyl diphosphate + 4-Hydroxybenzoate <=> 4-Hydroxy-3-polyprenylbenzoate + Diphosphate (R05000, EC 2.5.1.39). Catalysed by 4-hydroxybenzoate polyprenyltransferase: coq2 (130196620).
Step 2: 4-Hydroxy-3-polyprenylbenzoate <=> 3,4-Dihydroxy-5-polyprenylbenzoate. 4-Hydroxy-3-polyprenylbenzoate + 2 Reduced [2Fe-2S] ferredoxin + Oxygen + 2 H+ <=> 3,4-Dihydroxy-5-polyprenylbenzoate + 2 Oxidized [2Fe-2S] ferredoxin + H2O (R08770, EC 1.14.15.45). Catalysed by 4-hydroxy-3-polyprenylbenzoate 5-hydroxylase / 2-methoxy-6-polyprenylphenol 4-hydroxylase: coq6 (130201349).
Step 3: 3,4-Dihydroxy-5-polyprenylbenzoate <=> 3-Methoxy-4-hydroxy-5-polyprenylbenzoate. 3,4-Dihydroxy-5-polyprenylbenzoate + S-Adenosyl-L-methionine <=> 3-Methoxy-4-hydroxy-5-polyprenylbenzoate + S-Adenosyl-L-homocysteine (R08771, EC 2.1.1.114). Catalysed by polyprenyldihydroxybenzoate methyltransferase / 3-demethylubiquinol 3-O-methyltransferase: coq3 (130187907).
Step 4: 3-Methoxy-4-hydroxy-5-polyprenylbenzoate <=> 2-Polyprenyl-6-methoxyphenol. 3-Methoxy-4-hydroxy-5-polyprenylbenzoate <=> 2-Polyprenyl-6-methoxyphenol + CO2 (R08772, EC 4.1.1.130). Catalysed by 4-hydroxy-3-methoxy-5-polyprenylbenzoate decarboxylase: coq4 (130204861).
Step 5: 2-Polyprenyl-6-methoxyphenol <=> 2-Methoxy-6-all-trans-polyprenyl-1,4-benzoquinol. 2-Polyprenyl-6-methoxyphenol + 2 Reduced [2Fe-2S] ferredoxin + Oxygen + 2 H+ <=> 2-Methoxy-6-all-trans-polyprenyl-1,4-benzoquinol + 2 Oxidized [2Fe-2S] ferredoxin + H2O (R13426, EC 1.14.15.46). Catalysed by 4-hydroxy-3-polyprenylbenzoate 5-hydroxylase / 2-methoxy-6-polyprenylphenol 4-hydroxylase: coq6.
Step 6: 2-Methoxy-6-all-trans-polyprenyl-1,4-benzoquinol <=> 5-Methoxy-2-methyl-3-(all-trans-polyprenyl)benzene-1,4-diol. S-Adenosyl-L-methionine + 2-Methoxy-6-all-trans-polyprenyl-1,4-benzoquinol <=> S-Adenosyl-L-homocysteine + 5-Methoxy-2-methyl-3-(all-trans-polyprenyl)benzene-1,4-diol (R09737, EC 2.1.1.201). Catalysed by 2-methoxy-6-polyprenyl-1,4-benzoquinol methylase: coq5 (130196635).
Step 7: 5-Methoxy-2-methyl-3-(all-trans-polyprenyl)benzene-1,4-diol => 2-Polyprenyl-3-methyl-6-methoxy-1,4-benzoquinone. Reaction R13456. No gene is listed for this step.
Step 8: 2-Polyprenyl-3-methyl-6-methoxy-1,4-benzoquinone <=> 2-Polyprenyl-3-methyl-5-hydroxy-6-methoxy-1,4-benzoquinone. 2-Polyprenyl-3-methyl-6-methoxy-1,4-benzoquinone + NADH + Oxygen <=> 2-Polyprenyl-3-methyl-5-hydroxy-6-methoxy-1,4-benzoquinone + NAD+ + H2O (R13408, EC 1.14.13.253). Catalysed by 3-demethoxyubiquinone 3-hydroxylase (NADH): coq7 (130190657).
Step 9: 2-Polyprenyl-3-methyl-5-hydroxy-6-methoxy-1,4-benzoquinone <=> Ubiquinone. 2-Polyprenyl-3-methyl-5-hydroxy-6-methoxy-1,4-benzoquinone + S-Adenosyl-L-methionine <=> Ubiquinone + S-Adenosyl-L-homocysteine (R08781, EC 2.1.1.64). Catalysed by polyprenyldihydroxybenzoate methyltransferase / 3-demethylubiquinol 3-O-methyltransferase: coq3.

Tryptophan metabolism, tryptophan => kynurenine => 2-aminomuconate (module M00038, complete in this genome)
Step 1: L-Tryptophan <=> L-Formylkynurenine. Reaction R00678 (tdo2a, ido1), as in step 1 of module M00912.
Step 2: L-Formylkynurenine <=> L-Kynurenine. Reaction R01959 (afmid), as in step 2 of module M00912.
Step 3: L-Kynurenine <=> 3-Hydroxy-L-kynurenine. Reaction R01960 (130207393), as in step 3 of module M00912.
Step 4: 3-Hydroxy-L-kynurenine <=> 3-Hydroxyanthranilate. Reaction R02668 (kynu), as in step 4 of module M00912.
Step 5: 3-Hydroxyanthranilate <=> 2-Amino-3-carboxymuconate semialdehyde. Reaction R02665 (haao), as in step 5 of module M00912.
Step 6: 2-Amino-3-carboxymuconate semialdehyde <=> 2-Aminomuconate semialdehyde. 2-Amino-3-carboxymuconate semialdehyde <=> 2-Aminomuconate semialdehyde + CO2 (R04323, EC 4.1.1.45). Catalysed by aminocarboxymuconate-semialdehyde decarboxylase: acmsd (130208896).
Step 7: 2-Aminomuconate semialdehyde <=> 2-Aminomuconate. 2-Aminomuconate semialdehyde + NAD+ + H2O <=> 2-Aminomuconate + H+ + NADH (R03889, EC 1.2.1.32). Catalysed by aminomuconate-semialdehyde dehydrogenase: aldh8a1 (130202618).

C5 isoprenoid biosynthesis, mevalonate pathway (module M00095, complete in this genome)
Step 1: Acetyl-CoA <=> Acetoacetyl-CoA. Reaction R00238 (acat1, acat2, acaa2, hadhb, 130189770, acaa1, 130190992, 130191056, 130191063), as in step 28 of module M00087.
Step 2: Acetoacetyl-CoA + Acetyl-CoA <=> (S)-3-Hydroxy-3-methylglutaryl-CoA. (S)-3-Hydroxy-3-methylglutaryl-CoA + CoA <=> Acetyl-CoA + H2O + Acetoacetyl-CoA (R01978, EC 2.3.3.10). Catalysed by hydroxymethylglutaryl-CoA synthase: hmgcs1 (130205732).
Step 3: (S)-3-Hydroxy-3-methylglutaryl-CoA <=> (R)-Mevalonate. (R)-Mevalonate + CoA + 2 NADP+ <=> (S)-3-Hydroxy-3-methylglutaryl-CoA + 2 NADPH + 2 H+ (R02082, EC 1.1.1.34). Catalysed by hydroxymethylglutaryl-CoA reductase (NADPH): 130196519, 130205072.
Step 4: (R)-Mevalonate <=> (R)-5-Phosphomevalonate. ATP + (R)-Mevalonate <=> ADP + (R)-5-Phosphomevalonate (R02245, EC 2.7.1.36). Catalysed by mevalonate kinase: mvk (130196889).
Step 5: (R)-5-Phosphomevalonate <=> (R)-5-Diphosphomevalonate. ATP + (R)-5-Phosphomevalonate <=> ADP + (R)-5-Diphosphomevalonate (R03245, EC 2.7.4.2). Catalysed by phosphomevalonate kinase: pmvk (130213095).
Step 6: (R)-5-Diphosphomevalonate <=> Isopentenyl diphosphate. ATP + (R)-5-Diphosphomevalonate <=> ADP + Orthophosphate + Isopentenyl diphosphate + CO2 (R01121, EC 4.1.1.33). Catalysed by diphosphomevalonate decarboxylase: mvda (130192684).
Step 7: Isopentenyl diphosphate <=> Dimethylallyl diphosphate (R01123, EC 5.3.3.2). Catalysed by isopentenyl-diphosphate Delta-isomerase: idi1 (130205908).

Steroid hormone biosynthesis, cholesterol => pregnenolone => progesterone (module M00107, complete in this genome)
Step 1: Cholesterol <=> 20alpha-Hydroxycholesterol. Cholesterol + Oxygen + 2 H+ + 2 Reduced adrenal ferredoxin <=> 20alpha-Hydroxycholesterol + H2O + 2 Oxidized adrenal ferredoxin (R01454, EC 1.14.15.6). Catalysed by cholesterol monooxygenase (side-chain-cleaving): 130195235.
Step 2: 20alpha-Hydroxycholesterol <=> 20alpha,22beta-Dihydroxycholesterol. 20alpha-Hydroxycholesterol + Oxygen + 2 Reduced adrenal ferredoxin + 2 H+ <=> 20alpha,22beta-Dihydroxycholesterol + H2O + 2 Oxidized adrenal ferredoxin (R04854, EC 1.14.15.6). Catalysed by cholesterol monooxygenase (side-chain-cleaving): 130195235.
Step 3: From the substrate of step 1: Cholesterol <=> 22(R)-Hydroxycholesterol. Cholesterol + Oxygen + 2 Reduced adrenal ferredoxin + 2 H+ <=> 22(R)-Hydroxycholesterol + H2O + 2 Oxidized adrenal ferredoxin (R02723, EC 1.14.15.6). Catalysed by cholesterol monooxygenase (side-chain-cleaving): 130195235.
Step 4: 22(R)-Hydroxycholesterol <=> 20alpha,22beta-Dihydroxycholesterol. 22(R)-Hydroxycholesterol + Oxygen + 2 Reduced adrenal ferredoxin + 2 H+ <=> 20alpha,22beta-Dihydroxycholesterol + H2O + 2 Oxidized adrenal ferredoxin (R04855, EC 1.14.15.6). Catalysed by cholesterol monooxygenase (side-chain-cleaving): 130195235.
Step 5: 20alpha,22beta-Dihydroxycholesterol <=> Pregnenolone. 20alpha,22beta-Dihydroxycholesterol + Oxygen + 2 Reduced adrenal ferredoxin + 2 H+ <=> 4-Methylpentanal + Pregnenolone + 2 H2O + 2 Oxidized adrenal ferredoxin (R03933, EC 1.14.15.6). Catalysed by cholesterol monooxygenase (side-chain-cleaving): 130195235.
Step 6: Pregnenolone <=> Progesterone. Pregnenolone + NAD+ <=> Progesterone + NADH + H+ (R02216, EC 1.1.1.145, 5.3.3.1). Catalysed by 3beta-hydroxy-Delta5-steroid dehydrogenase / steroid Delta-isomerase: hsd3b1 (130204482).

C19/C18-Steroid hormone biosynthesis, pregnenolone => androstenedione => estrone (module M00110, complete in this genome)
Step 1: Pregnenolone <=> 17alpha-Hydroxypregnenolone. Pregnenolone + [Reduced NADPH---hemoprotein reductase] + Oxygen <=> 17alpha-Hydroxypregnenolone + [Oxidized NADPH---hemoprotein reductase] + H2O (R03783, EC 1.14.14.19). Catalysed by steroid 17alpha-monooxygenase / 17alpha-hydroxyprogesterone deacetylase: cyp17a1 (130207004), 130212104.
Step 2: 17alpha-Hydroxypregnenolone <=> Dehydroepiandrosterone. 17alpha-Hydroxypregnenolone + [Reduced NADPH---hemoprotein reductase] + Oxygen <=> Dehydroepiandrosterone + Acetate + [Oxidized NADPH---hemoprotein reductase] + H2O (R08517, EC 1.14.14.32). Catalysed by steroid 17alpha-monooxygenase / 17alpha-hydroxyprogesterone deacetylase: cyp17a1, 130212104.
Step 3: Dehydroepiandrosterone <=> Androstenedione. Dehydroepiandrosterone + NAD+ <=> Androstenedione + NADH + H+ (R01837, EC 1.1.1.145, 5.3.3.1). Catalysed by 3beta-hydroxy-Delta5-steroid dehydrogenase / steroid Delta-isomerase: hsd3b1.
Step 4: Androstenedione <=> 19-Hydroxyandrost-4-ene-3,17-dione. Androstenedione + [Reduced NADPH---hemoprotein reductase] + Oxygen <=> 19-Hydroxyandrost-4-ene-3,17-dione + [Oxidized NADPH---hemoprotein reductase] + H2O (R01840, EC 1.14.14.14). Catalysed by aromatase: 130194975.
Step 5: 19-Hydroxyandrost-4-ene-3,17-dione <=> 19-Oxoandrost-4-ene-3,17-dione. 19-Hydroxyandrost-4-ene-3,17-dione + [Reduced NADPH---hemoprotein reductase] + Oxygen <=> 19-Oxoandrost-4-ene-3,17-dione + [Oxidized NADPH---hemoprotein reductase] + 2 H2O (R04759, EC 1.14.14.14). Catalysed by aromatase: 130194975.
Step 6: 19-Oxoandrost-4-ene-3,17-dione <=> Estrone. 19-Oxoandrost-4-ene-3,17-dione + Oxygen + [Reduced NADPH---hemoprotein reductase] <=> Estrone + Formate + [Oxidized NADPH---hemoprotein reductase] + H2O (R02351, EC 1.14.14.14). Catalysed by aromatase: 130194975.

Pyrimidine degradation, uracil => beta-alanine, thymine => 3-aminoisobutanoate (module M00046, complete in this genome)
Step 1: Uracil <=> 5,6-Dihydrouracil. 5,6-Dihydrouracil + NADP+ <=> Uracil + NADPH + H+ (R00978, EC 1.3.1.2). Catalysed by dihydropyrimidine dehydrogenase (NADP+): dpydb (130198170).
Step 2: 5,6-Dihydrouracil <=> 3-Ureidopropionate. 5,6-Dihydrouracil + H2O <=> 3-Ureidopropionate (R02269, EC 3.5.2.2). Catalysed by dihydropyrimidinase: dpys (130213254).
Step 3: 3-Ureidopropionate <=> beta-Alanine. 3-Ureidopropionate + H2O <=> beta-Alanine + CO2 + Ammonia (R00905, EC 3.5.1.6). Catalysed by beta-ureidopropionase: upb1 (130196752).
Step 4: New starting compound: Thymine <=> (R)-5,6-Dihydrothymine. (R)-5,6-Dihydrothymine + NADP+ <=> Thymine + NADPH + H+ (R01415, EC 1.3.1.2). Catalysed by dihydropyrimidine dehydrogenase (NADP+): dpydb.
Step 5: (R)-5,6-Dihydrothymine <=> (R)-3-Ureidoisobutyrate. (R)-5,6-Dihydrothymine + H2O <=> (R)-3-Ureidoisobutyrate (R03055, EC 3.5.2.2). Catalysed by dihydropyrimidinase: dpys.
Step 6: (R)-3-Ureidoisobutyrate <=> (R)-3-Amino-2-methylpropanoate. (R)-3-Ureidoisobutyrate + H2O <=> (R)-3-Amino-2-methylpropanoate + CO2 + Ammonia (R04666, EC 3.5.1.6). Catalysed by beta-ureidopropionase: upb1.

Tyrosine degradation, tyrosine => homogentisate (module M00044, complete in this genome)
Step 1: L-Tyrosine <=> 3-(4-Hydroxyphenyl)pyruvate. L-Tyrosine + 2-Oxoglutarate <=> 3-(4-Hydroxyphenyl)pyruvate + L-Glutamate (R00734, EC 2.6.1.1). Catalysed by aspartate aminotransferase, cytoplasmic: 130190614, got1l1 (130196849), got1 (130207076); aspartate aminotransferase, mitochondrial: got2b (130193079). Alternatively: L-Tyrosine + H2O + Oxygen <=> 3-(4-Hydroxyphenyl)pyruvate + Ammonia + Hydrogen peroxide (R00729, EC 1.4.3.2). Catalysed by L-amino-acid oxidase: il4i1 (130210686).
Step 2: 3-(4-Hydroxyphenyl)pyruvate <=> Homogentisate. 3-(4-Hydroxyphenyl)pyruvate + Oxygen <=> Homogentisate + CO2 (R02521, EC 1.13.11.27). Catalysed by 4-hydroxyphenylpyruvate dioxygenase: hpdb (130196599), hpda (130213399).
Step 3: Homogentisate <=> 4-Maleylacetoacetate. Homogentisate + Oxygen <=> 4-Maleylacetoacetate (R02519, EC 1.13.11.5). Catalysed by homogentisate 1,2-dioxygenase: hgd (130206348).
Step 4: 4-Maleylacetoacetate <=> 4-Fumarylacetoacetate (R03181, EC 5.2.1.2). Catalysed by maleylacetoacetate isomerase: gstz1 (130201549).
Step 5: 4-Fumarylacetoacetate <=> Acetoacetate + Fumarate. Acetoacetate + Fumarate <=> 4-Fumarylacetoacetate + H2O (R01364, EC 3.7.1.2). Catalysed by fumarylacetoacetase: fah (130192226).

Tetrahydrobiopterin biosynthesis, GTP => BH4 (module M00842, complete in this genome)
Step 1: GTP <=> Formamidopyrimidine nucleoside triphosphate. GTP + H2O <=> Formamidopyrimidine nucleoside triphosphate (R00428, EC 3.5.4.16). Catalysed by GTP cyclohydrolase IA: gch1 (130193048), gch2 (130203404).
Step 2: Formamidopyrimidine nucleoside triphosphate <=> 2,5-Diaminopyrimidine nucleoside triphosphate. Formamidopyrimidine nucleoside triphosphate + H2O <=> 2,5-Diaminopyrimidine nucleoside triphosphate + Formate (R05046, EC 3.5.4.16). Catalysed by GTP cyclohydrolase IA: gch1, gch2.
Step 3: 2,5-Diaminopyrimidine nucleoside triphosphate <=> 2,5-Diamino-6-(5'-triphosphoryl-3',4'-trihydroxy-2'-oxopentyl)-amino-4-oxopyrimidine (R05048, EC 3.5.4.16). Catalysed by GTP cyclohydrolase IA: gch1, gch2.
Step 4: 2,5-Diamino-6-(5'-triphosphoryl-3',4'-trihydroxy-2'-oxopentyl)-amino-4-oxopyrimidine <=> 7,8-Dihydroneopterin 3'-triphosphate. 7,8-Dihydroneopterin 3'-triphosphate + H2O <=> 2,5-Diamino-6-(5'-triphosphoryl-3',4'-trihydroxy-2'-oxopentyl)-amino-4-oxopyrimidine (R04639, EC 3.5.4.16). Catalysed by GTP cyclohydrolase IA: gch1, gch2.
Step 5: 7,8-Dihydroneopterin 3'-triphosphate <=> 6-Pyruvoyltetrahydropterin. 7,8-Dihydroneopterin 3'-triphosphate <=> 6-Pyruvoyltetrahydropterin + Triphosphate (R04286, EC 4.2.3.12). Catalysed by 6-pyruvoyltetrahydropterin/6-carboxytetrahydropterin synthase: pts (130203489).
Step 6: 6-Pyruvoyltetrahydropterin <=> Tetrahydrobiopterin. Tetrahydrobiopterin + 2 NADP+ <=> 6-Pyruvoyltetrahydropterin + 2 NADPH + 2 H+ (R08208, EC 1.1.1.153). Catalysed by sepiapterin reductase: 130204915.

Pyrimidine deoxyribonucleotide biosynthesis, UDP => dTTP (module M00938, complete in this genome)
Step 1: UDP <=> dUDP. Reaction R02018 (130188910, 130210557, 130211720), as in step 7 of module M00053.
Step 2: dUDP <=> dUTP. Reaction R02331 (130188157, nme3, nme4, nme7, nme6, 130203150, ak9), as in step 8 of module M00053.
Step 3: dUTP <=> dUMP. dUTP + H2O <=> dUMP + Diphosphate (R02100, EC 3.6.1.23). Catalysed by dUTP diphosphatase: dut (130192676).
Step 4: dUMP <=> dTMP. dUMP + 5,10-Methylenetetrahydrofolate <=> Dihydrofolate + dTMP (R02101, EC 2.1.1.45). Catalysed by thymidylate synthase: tyms (130206003).
Step 5: dTMP <=> dTDP. ATP + dTMP <=> ADP + dTDP (R02094, EC 2.7.4.9). Catalysed by dTMP kinase: dtymk (130194268).
Step 6: dTDP <=> dTTP. ATP + dTDP <=> ADP + dTTP (R02093, EC 2.7.4.6). Catalysed by nucleoside-diphosphate kinase: 130188157, nme3, nme4, nme7, nme6, 130203150; adenylate/nucleoside-diphosphate kinase: ak9.

CMP-Neu5Ac/Neu5Gc biosynthesis, animals, UDP-GlcNAc => CMP-Neu5Ac => CMP-Neu5Gc (module M00955, complete in this genome)
Step 1: UDP-N-acetyl-alpha-D-glucosamine <=> N-Acetyl-D-mannosamine. UDP-N-acetyl-alpha-D-glucosamine + H2O <=> N-Acetyl-D-mannosamine + UDP (R00414, EC 3.2.1.183). Catalysed by bifunctional UDP-N-acetylglucosamine 2-epimerase / N-acetylmannosamine kinase: gne (130190234).
Step 2: N-Acetyl-D-mannosamine <=> N-Acetyl-D-mannosamine 6-phosphate. ATP + N-Acetyl-D-mannosamine <=> ADP + N-Acetyl-D-mannosamine 6-phosphate (R02705, EC 2.7.1.60). Catalysed by bifunctional UDP-N-acetylglucosamine 2-epimerase / N-acetylmannosamine kinase: gne.
Step 3: N-Acetyl-D-mannosamine 6-phosphate <=> N-Acetylneuraminate 9-phosphate. N-Acetylneuraminate 9-phosphate + Orthophosphate <=> N-Acetyl-D-mannosamine 6-phosphate + Phosphoenolpyruvate + H2O (R04435, EC 2.5.1.56, 2.5.1.57). Catalysed by sialic acid synthase: nansa (130190092).
Step 4: N-Acetylneuraminate 9-phosphate <=> N-Acetylneuraminate. N-Acetylneuraminate 9-phosphate + H2O <=> N-Acetylneuraminate + Orthophosphate (R01805, EC 3.1.3.29). Catalysed by N-acylneuraminate-9-phosphatase: nanp (130207150).
Step 5: N-Acetylneuraminate <=> CMP-N-acetylneuraminate. CTP + N-Acetylneuraminate <=> Diphosphate + CMP-N-acetylneuraminate (R01117, EC 2.7.7.43). Catalysed by N-acylneuraminate/3-deoxy-D-glycero-D-galacto-nononate cytidylyltransferase: cmasa (130211523).
